# Glycerolipid metabolism - Yersinia enterocolitica subsp. palearctica Y11 (serotype:0:3)
KEGG pathway yey00561
Organism: Yersinia enterocolitica subsp. palearctica Y11 (serotype:0:3) (Prokaryotes > Bacteria > Enterobacteria > Yersinia)
Genes are placed on KEGG's reference pathway by orthology. The organism may not use every step.
Class: Metabolism > Lipid metabolism

Acylglycerol degradation (module M00098, partly present)
(1) Triacylglycerol => 1,2-Diacyl-sn-glycerol. Triacylglycerol + H2O <=> 1,2-Diacyl-sn-glycerol + Fatty acid (R02250, EC 3.1.1.3). Catalysed by triacylglycerol lipase: Y11_12691.
(2) 1,2-Diacyl-sn-glycerol => 1-Acylglycerol. 1,2-Diacyl-sn-glycerol + H2O <=> 1-Acylglycerol + Fatty acid (R02687, EC 3.1.1.3). Catalysed by triacylglycerol lipase: Y11_12691.
(3) 1-Acylglycerol => Glycerol. Reaction R01351. No gene is listed for this step.

Further reactions
- sn-Glycerol 3-phosphate => 1-Acyl-sn-glycerol 3-phosphate. sn-Glycerol 3-phosphate + Acyl-CoA <=> 1-Acyl-sn-glycerol 3-phosphate + CoA (R00851, EC 2.3.1.15). Catalysed by glycerol-3-phosphate O-acyltransferase: Y11_27651.
- 1-Acyl-sn-glycerol 3-phosphate => Phosphatidate. Phosphatidate + CoA <=> 1-Acyl-sn-glycerol 3-phosphate + Acyl-CoA (R02241, EC 2.3.1.51). Catalysed by 1-acyl-sn-glycerol-3-phosphate acyltransferase: Y11_24801.
- Glycerol => sn-Glycerol 3-phosphate. ATP + Glycerol <=> ADP + sn-Glycerol 3-phosphate (R00847, EC 2.7.1.30). Catalysed by glycerol kinase: Y11_28271.
- Acyl phosphate + sn-Glycerol 3-phosphate => 1-Acyl-sn-glycerol 3-phosphate. Acyl phosphate + sn-Glycerol 3-phosphate <=> 1-Acyl-sn-glycerol 3-phosphate + Orthophosphate (R12241, EC 2.3.1.275). Catalysed by acyl phosphate:glycerol-3-phosphate acyltransferase: Y11_25051.
- 1,2-Diacyl-sn-glycerol => Phosphatidate. ATP + 1,2-Diacyl-sn-glycerol <=> ADP + Phosphatidate (R02240, EC 2.7.1.107). Catalysed by diacylglycerol kinase (ATP): Y11_27641.
- Glycerol <=> Glycerone. Glycerol + NAD+ <=> Glycerone + NADH + H+ (R01034, EC 1.1.1.6). Catalysed by glycerol dehydrogenase: Y11_37711.
- Glycerone => Glycerone phosphate. Phosphoenolpyruvate + Glycerone <=> Pyruvate + Glycerone phosphate (R01012, EC 2.7.1.121). Catalysed by phosphoenolpyruvate---glycerone phosphotransferase subunit DhaK: Y11_37721; phosphoenolpyruvate---glycerone phosphotransferase subunit DhaL: Y11_37731; phosphoenolpyruvate---glycerone phosphotransferase subunit DhaM: phosphoenolpyruvate-dihydroxya (Y11_37741).
- D-Glycerate => 2-Phospho-D-glycerate. D-Glycerate + ATP <=> 2-Phospho-D-glycerate + ADP (R08572, EC 2.7.1.165). Catalysed by glycerate 2-kinase: Y11_35821.
- Acyl-[acyl-carrier protein] => Acyl phosphate. Acyl-[acyl-carrier protein] + Orthophosphate <=> Acyl phosphate + Acyl-carrier protein (R12240, EC 2.3.1.274). Catalysed by phosphate acyltransferase: Y11_05251.
